One subsystem of REL (aakashsur/AG3C), a genome-scale metabolic model of Escherichia coli str. K-12 substr. MG1655: 9 reactions and 36 genes.

reaction | equation | compartment | EC | gene rule | PMID
acetate kinase | ATP + Acetate ⇌ Acetyl phosphate + ADP | cytosol | 2.7.2.1, 2.7.2.15 | (ackA [b2296]) or (tdcD [b3115]) or (purT [b1849]) | -
phosphotransacetylase | Phosphate + Acetyl-CoA ⇌ CoA + Acetyl phosphate | cytosol | 2.3.1.8 | (pta [b2297]) or (eutD [b2458]) | -
acetyl-CoA synthetase | CoA + Acetate + ATP → Acetyl-CoA + Diphosphate + AMP | cytosol | 6.2.1.1 | acs [b4069] | -
acetaldehyde dehydrogenase (acetylating) | Acetaldehyde + CoA + NAD+ ⇌ Acetyl-CoA + H+ + NADH | cytosol | 1.2.1.10 | (adhE [b1241]) or (mhpF [b0351]) | -
alcohol dehydrogenase (ethanol) | NAD+ + Ethanol ⇌ Acetaldehyde + NADH + H+ | cytosol | 1.1.1.1, 1.1.1.71 | (adhP [b1478]) or (frmA [b0356]) or (adhE [b1241]) | -
D-lactate dehydrogenase | D-Lactate + NAD+ ⇌ Pyruvate + H+ + NADH | cytosol | 1.1.1.28 | (dld [b2133]) or (ldhA [b1380]) | -
pyruvate formate lyase | Pyruvate + CoA → Acetyl-CoA + Formate | cytosol | 2.3.1.54 | (pflD [b3951] and pflC [b3952]) or (grcA [b2579]) and (pflA [b0902] and pflB [b0903]) or (pflA [b0902] and tdcE [b3114]) or (pflA [b0902] and pflB [b0903]) | -
Formate-hydrogen lyase | Formate + H+ → H2 + CO2 | cytosol | - | (hyfB [b2482] and hyfG [b2487] and hyfH [b2488] and hyfD [b2484] and hyfJ [b2490] and hyfI [b2489] and hyfC [b2483] and hyfF [b2486] and hyfA [b2481] and hyfE [b2485]) and (fdhF [b4079]) or (fdhF [b4079]) and (hycE [b2721] and hycC [b2723] and hycB [b2724] and hycD [b2722] and hycF [b2720] and hycG [b2719]) | - Closed in the default model.
oxaloacetate decarboxylase | Oxaloacetate + H+ → CO2 + Pyruvate | cytosol | 1.1.1.38, 1.1.1.40, 4.1.1.3 | eda [b1850] | -

Subsystem: Pyruvate Metabolism